Pentose and glucuronate interconversions in Enterococcus faecium D344SRF
Subsystem of AGORA2 Enterococcus faecium D344SRF, a genome-scale metabolic model of Enterococcus faecium D344SRF, version 2.01. It holds 22 reactions and 35 genes.

reaction | equation | compartment | EC | gene rule | PMID
A5PISO: arabinose-5-phosphate isomerase | D-ribulose 5-phosphate(2-) <=> D-Arabinose 5-phosphate | cytosol | 5.3.1.13 | EDAG_RS09665 | -
ABNTHL: D-Arabinonate hydro-lyase | D-Arabinonate <=> 2-Dehydro-3-deoxy-D-xylonate + H2O | cytosol | - | WP_002299871.1 | -
ABTOXy: L-arabinitol:NADP oxidoreductase | L-arabinitol + NADP+ <=> L-arabinose + H+ + NADPH | cytosol | 1.1.1.21 | EDAG_RS08575 | -
ARAI: L-arabinose isomerase | L-arabinose <=> L-Ribulose | cytosol | 5.3.1.4 | (WP_002297697.1 or EDAG_RS11290) or (EDAG_RS17530 or WP_002318153.1 or EDAG_RS11365 or WP_002287262.1) | -
ALTRH: altronate hydrolase | D-Altronate => 2-Dehydro-3-deoxy-D-gluconate + H2O | cytosol | 4.2.1.7 | WP_002297749.1 | -
DDGLK: 2-dehydro-3-deoxygluconokinase | 2-Dehydro-3-deoxy-D-gluconate + ATP => 2-Dehydro-3-deoxy-D-gluconate 6-phosphate + ADP + H+ | cytosol | 2.7.1.178, 2.7.1.45 | EDAG_RS09660 or EDAG_RS08530 | -
DGC3D2: 2-deoxy-D-gluconate 3-dehydrogenase | 2-Dehydro-3-deoxy-D-gluconate + NAD+ <=> 2,5-Diketo-3-deoxy-D-gluconate + H+ + NADH | cytosol | - | EDAG_RS09670 | -
DOGDH: 2-deoxy-D-gluconate 3-dehydrogenase | 2-Deoxy-D-gluconate + NAD+ <=> 3-Dehydro-2-deoxy-D-gluconate + H+ + NADH | cytosol | - | EDAG_RS09670 | -
GDPGALP: GDP-L-galactose phosphorylase | phosphate + GDP-L-galactose <=> D-galactopyranose 1-phosphate + GDP + H+ | cytosol | - | E6A31_RS05170 [WP_002298132.1] | -
GLCNOR: D-Gluconate:NAD+ 5-oxidoreductase | D-gluconate + NAD+ <=> 5-Dehydro-D-gluconate + H+ + NADH | cytosol | - | WP_002294167.1 | -
GLHAH: D-Galactono-1,4-lactone hydroxyacylhydrolase | gamma-D-Galactonolactone + H2O <=> D-Galactonate + H+ | cytosol | - | pth [WP_002287401.1] | -
GLRNTPT: ATP:D-galacturonate 1-phosphotransferase | ATP + D-Galacturonate <=> ADP + D-Galacturonate 1-phosphate | cytosol | - | udk [WP_002289751.1] | -
GUI1: glucuronate isomerase (D-glucuronate) | D-glucuronate <=> D-Fructuronate | cytosol | 5.3.1.12 | WP_002317569.1 or EDAG_RS16445 | -
GUI2: glucuronate isomerase (D-galacturonate) | D-Galacturonate <=> D-Tagaturonate | cytosol | 5.3.1.12 | WP_002317569.1 or EDAG_RS16445 | -
TAGURr: tagaturonate reductase | D-Altronate + NAD+ <=> H+ + NADH + D-Tagaturonate | cytosol | 1.1.1.58 | EDAG_RS16455 | -
RB5PE: L-ribulose-5-phosphate 3-epimerase | L-Ribulose 5-phosphate <=> L-Xylulose 5-phosphate | cytosol | 5.1.3.22, 5.-.-.- | 565665.3.84_38.peg | -
RBP4E: L-ribulose-phosphate 4-epimerase | L-Ribulose 5-phosphate <=> D-xylulose 5-phosphate(2-) | cytosol | 5.1.3.4 | E6A31_RS10670 [WP_002287284.1] or EDAG_RS19685 or EDAG_RS11285 | -
RMK2: Rhamnulokinase | ATP + L-xylulose <=> ADP + H+ + L-Xylulose 1-phosphate | cytosol | 2.7.1.5 | WP_002298315.1 or EDAG_RS09625 | -
RMPA2: Rhamnulose-1-phosphate aldolase (xylulose-1-phosphate) | L-Xylulose 1-phosphate => Dihydroxyacetone phosphate + glycolaldehyde | cytosol | 4.1.2.19 | EDAG_RS16520 | -
UCPGPT: UDP galactose:undecaprenyl-phosphate galactose phosphotransferase | Undecaprenyl phosphate + UDP-D-galactose(2-) <=> alpha-D-Galactosyl-diphosphoundecaprenol + UMP | cytosol | - | EDAG_RS09005 or EDAG_RS16865 | -
UDPGDr: UDPglucoseNAD+ oxidoreductase | H2O + 2 NAD+ + UDPglucose <=> 3 H+ + 2 NADH + UDP-D-glucuronate | cytosol | 1.1.1.22 | WP_002305610.1 or EDAG_RS16870 | -
XYLI1: xylose isomerase | aldehydo-D-xylose <=> D-xylulose | cytosol | 5.3.1.5 | (WP_002299156.1 or EDAG_RS19040) or (EDAG_RS14040 or E6A31_RS08105 [WP_002288574.1]) | -

Genes: EDAG_RS09665, WP_002299871.1, EDAG_RS08575, WP_002297749.1, WP_002297697.1, EDAG_RS11290, EDAG_RS17530, WP_002318153.1, EDAG_RS11365, WP_002287262.1, EDAG_RS09660, EDAG_RS08530, EDAG_RS09670, E6A31_RS05170, WP_002294167.1, pth, udk, WP_002317569.1, EDAG_RS16445, 565665.3.84_38.peg, E6A31_RS10670, EDAG_RS19685, EDAG_RS11285, WP_002298315.1, EDAG_RS09625, EDAG_RS16520, EDAG_RS16455, EDAG_RS09005, EDAG_RS16865, WP_002305610.1, EDAG_RS16870, WP_002299156.1, EDAG_RS19040, EDAG_RS14040, E6A31_RS08105